AGORA2 Lactobacillus fermentum CECT 5716: Pentose and glucuronate interconversions
Organism: Lactobacillus fermentum CECT 5716
12 reactions and 22 genes.
Reactions are grouped by the subsystem they have in other AGORA2 strains.

reaction | equation | compartment | EC | gene rule | PMID
L-arabinitol:NADP oxidoreductase | L-arabinitol + NADP+ <=> L-arabinose + H+ + NADPH | cytoplasm | 1.1.1.21 | LC40_RS05435 or LC40_RS01005 | -
L-arabinose isomerase | L-arabinose <=> L-Ribulose | cytoplasm | 5.3.1.4 | WP_012391619.1 or LC40_RS08865 or LC40_RS02220 or WP_014562194.1 | -
2-dehydro-3-deoxygluconokinase | 2-Dehydro-3-deoxy-D-gluconate + ATP => 2-Dehydro-3-deoxy-D-gluconate 6-phosphate + ADP + H+ | cytoplasm | 2.7.1.178, 2.7.1.45 | LC40_RS04715 | -
2-deoxy-D-gluconate 3-dehydrogenase | 2-Dehydro-3-deoxy-D-gluconate + NAD+ <=> 2,5-Diketo-3-deoxy-D-gluconate + H+ + NADH | cytoplasm | - | WP_014562719.1 | -
2-deoxy-D-gluconate 3-dehydrogenase | 2-Deoxy-D-gluconate + NAD+ <=> 3-Dehydro-2-deoxy-D-gluconate + H+ + NADH | cytoplasm | - | WP_014562719.1 | -
GDP-L-galactose phosphorylase | phosphate + GDP-L-galactose <=> D-galactopyranose 1-phosphate + GDP + H+ | cytoplasm | - | WP_014562378.1 | -
ATP:D-galacturonate 1-phosphotransferase | ATP + D-Galacturonate <=> ADP + D-Galacturonate 1-phosphate | cytoplasm | - | udk | -
L-ribulose-5-phosphate 3-epimerase | L-Ribulose 5-phosphate <=> L-Xylulose 5-phosphate | cytoplasm | - | 712938.3.1535_38.peg | -
L-ribulose-phosphate 4-epimerase | L-Ribulose 5-phosphate <=> D-xylulose 5-phosphate(2-) | cytoplasm | 5.1.3.4 | WP_012391622.1 or LC40_RS08880 | -
Rhamnulose-1-phosphate aldolase (xylulose-1-phosphate) | L-Xylulose 1-phosphate => Dihydroxyacetone phosphate + glycolaldehyde | cytoplasm | 4.1.2.19 | LC40_RS09945 | -
UDP galactose:undecaprenyl-phosphate galactose phosphotransferase | Undecaprenyl phosphate + UDP-D-galactose(2-) <=> alpha-D-Galactosyl-diphosphoundecaprenol + UMP | cytoplasm | - | LC40_RS08105 | -
xylose isomerase | aldehydo-D-xylose <=> D-xylulose | cytoplasm | 5.3.1.5 | LC40_RS02300 or WP_014562716.1 or WP_012390895.1 or LC40_RS09620 or WP_014562682.1 or LC40_RS02345 or WP_014562203.1 | -

Genes: LC40_RS05435, LC40_RS01005, WP_012391619.1, LC40_RS08865, LC40_RS02220, WP_014562194.1, LC40_RS04715, WP_014562719.1, WP_014562378.1, udk, 712938.3.1535_38.peg, WP_012391622.1, LC40_RS08880, LC40_RS09945, LC40_RS08105, LC40_RS02300, WP_014562716.1, WP_012390895.1, LC40_RS09620, WP_014562682.1, LC40_RS02345, WP_014562203.1